photorespiration in an organism or community that the file does not name
Subsystem of Model Exported from COBRA Toolbox (emilpaulitz/PCM), a genome-scale metabolic model of an organism or community that the file does not name. It holds 6 reactions and 12 genes.

reaction | equation | compartment | EC | gene rule | PMID
5,10-Methylenetetrahydrofolate:glycine hydroxymethyltransferase | H2O, water + Glycine + 5,10-Methylenetetrahydrofolate <=> Serine + 5,6,7,8-Tetrahydrofolate | chloroplast | 2.1.2.1 | HYC85_021166 | -
dihydrolipoylprotein:NAD+ oxidoreductase | NAD+ + (R)-N6-dihydrolipoyl-L-lysyl-(protein) <=> NADH + H+, proton + (R)-N6-lipoyl-L-lysyl-[protein] | chloroplast | 1.8.1.4 | lcl_JACBKZ010000008.1_prot_KAF5943376.1_69 and lcl_JACBKZ010000009.1_prot_KAF5941458.1_58 and lcl_JACBKZ010000001.1_prot_KAF5960110.1_1194 and (lcl_JACBKZ010000011.1_prot_KAF5938407.1_99 or lcl_JACBKZ010000013.1_prot_KAF5936097.1_1412) | -
glycerate transporter | Glycerate [chloroplast] <=> D-glycerate [cytosol] + photorespiration exchange constraint [chloroplast] | several | - | - | -
glycolate transporter | Glycolate [chloroplast] <=> Glycolate [cytosol] + photorespiration exchange constraint [chloroplast] | several | - | - | -
RuBisCO | O2, oxygen + Ribulose 1,5-bisphosphate + 3 rubisco carboxylation/oxygenation constraint => 2 H+, proton + 3-Phosphoglycerate + 2-Phosphoglycolate | chloroplast | 4.1.1.39 | (rbcL_GeneID:14412431_ribulose and At1g67090) or (rbcL_GeneID:14412431_ribulose and At5g38410) or (rbcL_GeneID:14412431_ribulose and At5g38420) or (rbcL_GeneID:14412431_ribulose and At5g38430) | -
2-phosphoglycolate phosphohydrolase | H2O, water + 2-Phosphoglycolate => Orthophosphate + Glycolate | chloroplast | 3.1.3.18 | lcl_JACBKZ010000008.1_prot_KAF5944157.1_850 | -

Genes: HYC85_021166, lcl_JACBKZ010000008.1_prot_KAF5944157.1_850, lcl_JACBKZ010000008.1_prot_KAF5943376.1_69, lcl_JACBKZ010000009.1_prot_KAF5941458.1_58, lcl_JACBKZ010000001.1_prot_KAF5960110.1_1194, lcl_JACBKZ010000011.1_prot_KAF5938407.1_99, lcl_JACBKZ010000013.1_prot_KAF5936097.1_1412, rbcL_GeneID:14412431_ribulose, At1g67090, At5g38410, At5g38420, At5g38430